B_wexlerae (DriesClose/Validation-PaRMMoSaHN): NAD de novo biosynthesis I (from aspartate)
Organism: an organism or community that the file does not name
9 reactions and 6 genes.

1. ATP:nicotinamide-nucleotide adenylyltransferase, EC 2.7.7.18
   ATP + Nicotinamide ribonucleotide <-> PPi + NAD  (cytosol)
   Genes: KMAKEL_19415
   KEGG R00137; MetaNetX MNXR95841

2. L-Aspartic acid:oxygen oxidoreductase (deaminating), EC 1.4.3.16
   H2O + O2 + L-Aspartate -> H2O2 + NH3 + Oxaloacetate  (cytosol)
   Genes: KMAKEL_05360 or KMAKEL_16890
   KEGG R00357; MetaNetX MNXR96088

3. L-aspartate:oxygen oxidoreductase, EC 1.4.3.16
   O2 + L-Aspartate -> H+ + H2O2 + Iminoaspartate  (cytosol)
   Genes: KMAKEL_05360 or KMAKEL_16890
   KEGG R00481; MetaNetX MNXR96094

4. glycerone phosphate:iminosuccinate alkyltransferase (cyclizing), EC 2.5.1.72
   Iminoaspartate + Glycerone-phosphate -> 2 H2O + Phosphate + Quinolinate  (cytosol)
   Genes: KMAKEL_05345
   KEGG R04292; MetaNetX MNXR103400

5. Nicotinate-nucleotide:pyrophosphate phosphoribosyltransferase (carboxylating), EC 2.4.2.19
   H+ + PRPP + Quinolinate -> PPi + CO2 + Nicotinate ribonucleotide  (cytosol)
   Genes: KMAKEL_05355
   KEGG R03348; MetaNetX MNXR101980

6. ATP:nicotinamide-nucleotide adenylyltransferase, EC 2.7.7.18
   ATP + Nicotinate ribonucleotide <-> PPi + Deamido-NAD  (cytosol)
   Genes: KMAKEL_19415
   KEGG R03005; MetaNetX MNXR101978

7. deamido-NAD+:ammonia ligase (AMP-forming), EC 6.3.5.1
   NH3 + ATP + Deamido-NAD -> PPi + 2 H+ + NAD + AMP  (cytosol)
   Genes: KMAKEL_14305
   KEGG R00189; MetaNetX MNXR101897

8. Deamido-NAD+:L-glutamine amido-ligase (AMP-forming), EC 6.3.5.1
   H2O + ATP + L-Glutamine + Deamido-NAD -> PPi + 2 H+ + NAD + L-Glutamate + AMP  (cytosol)
   Genes: KMAKEL_14305
   KEGG R00257; MetaNetX MNXR97678

9. L-aspartate : fumarate oxidoreductase (deaminating), EC 1.4.3.16
   L-Aspartate + Fumarate -> H+ + Succinate + Iminoaspartate  (cytosol)
   Genes: KMAKEL_05360 or KMAKEL_16890

Genes: KMAKEL_19415, KMAKEL_14305, KMAKEL_05360, KMAKEL_16890, KMAKEL_05355, KMAKEL_05345